84112.3 (emmamglass/PATHGENN), a genome-scale metabolic model of Eggerthella lenta: subsystems with one or two reactions
The model file names no subsystems; reactions are grouped by the subsystem or pathway that their identifiers have in BiGG, VMH, KEGG or MetaCyc, so a group may be only a fragment of its pathway.
Identifiers like ele:Elen_1838 are KEGG genes, often of other species, which seem to stand in for this genome's matching genes.

Ascorbate and aldarate metabolism
- Glucurone + 2 H2O + NAD <=> D-Glucarate + NADH + 3 H+ in the cytosol. D-Glucuronolactone:NAD+ oxidoreductase (EC 1.2.1.3), encoded by ele:Elen_1838 or ele:Elen_2479.
- L-Galactose + NAD <=> L-Galactono-1,4-lactone + NADH + H+ in the cytosol. L-Galactose:Nad+ 1-Oxidoreductase (EC 1.1.1.122, 1.1.1.316), encoded by luo:HHL09_13855 or cfh:C1707_22945.

cyanate degradation
- H+ + H2CO3 <=> H2O + CO2 in the cytosol. Carbonic acid hydro-lyase (EC 4.2.1.1), encoded by ele:Elen_0397 or alg:AQULUS_11450.

Styrene degradation
- Acrylamide + H2O => Acrylate + NH3 in the cytosol. Acrylamidase (EC 3.5.1.4), encoded by ele:Elen_2928 or ele:Elen_2995 or ele:Elen_0762 or lagg:B0E33_10030.

molybdenum cofactor biosynthesis
- Molybdopterin + ATP <=> 5'-O-{[({[(5aR,8R,9aR)-2-amino-4-oxo-6-sulfanyl-7-sulfido-3,5,5a,8,9a,10-hexahydro-4H-pyrano[3,2-g]pteridin-8-yl]methoxy}phosphinato)oxy]phosphinato}adenosine + PPi in the cytosol. ATP:molybdopterin adenylyltransferase (EC 2.7.7.75), encoded by ele:Elen_2791 or rpne:NCTC8284_03738 or toc:Toce_0276.
- Molybdate + 5'-O-{[({[(5aR,8R,9aR)-2-amino-4-oxo-6-sulfanyl-7-sulfido-3,5,5a,8,9a,10-hexahydro-4H-pyrano[3,2-g]pteridin-8-yl]methoxy}phosphinato)oxy]phosphinato}adenosine + H+ <=> Mo-molybdopterin + H2O + AMP in the cytosol. Adenylyl-Molybdopterin:Molybdate Molybdate Transferase (Amp-Forming) (EC 2.10.1.1), encoded by ele:Elen_1118 or swo:Swol_0801 or iva:Isova_2221 or ele:Elen_2792 or lxl:KDY119_02433 or aai:AARI_04680.

Butirosin and neomycin biosynthesis
- FMNH2 + NAD <=> FMN + NADH + H+ in the cytosol. FMNH2:NAD+ oxidoreductase (EC 1.5.1.-, 1.5.1.29, 1.5.1.39), encoded by dho:Dia5BBH33_16730 or chrm:FYK34_11905 or ldb:Ldb2060 or ceh:CEW89_04060.
- NADPH + FMN + H+ <=> NADP + FMNH2 in the cytosol. FMN reductase (EC 1.5.1.-, 1.5.1.29, 1.5.1.38), encoded by dho:Dia5BBH33_16730 or cfon:HZU75_16575 or chrm:FYK34_11905 or mpl:Mpal_1083.

Biosynthesis of unsaturated fatty acids
- 3-Oxostearoyl-CoA + NADPH + H+ <=> 3-Hydroxystearoyl-CoA + NADP in the cytosol. rxn07573 (EC 1.1.1.-), encoded by ele:Elen_1987 or miq:B5D77_10445 or ele:Elen_0359 or ntd:EGO55_06310 or amah:DLM_3067 or sbh:SBI_06472 or hsf:HLASA_1545.

N-Glycan biosynthesis
- GDP-mannose + Dolichyl phosphate + H+ <=> Dolichyl phosphate D-mannose + GDP in the cytosol. GDPmannose:dolichyl-phosphate O-beta-D-mannosyltransferase (EC 2.4.1.83), encoded by mem:Memar_1468 or dalk:DSCA_11400 or pvn:A7sIIA15_02430 or nph:NP_4658A.

S-methyl-5'-thioadenosine degradation III
- 5-Methylthioadenosine + H2O + H+ <=> 5'-Deoxy-5'-methylthioinosine + NH3 in the cytosol. S-Methyl-5'-Thioadenosine Amidohydrolase (EC 3.5.4.31), encoded by ele:Elen_2226 or apre:CNX65_14640 or bsj:UP17_20420 or dsd:GD606_07515 or suam:BOO69_20330 or ele:Elen_2834 or roa:Pd630_LPD02146.

enterobacterial common antigen biosynthesis
- UDP-N-acetylglucosamine + Undecaprenylphosphate <=> Undecaprenyl diphospho N-acetyl-glucosamine + UMP in the cytosol. Udp-N-Acetyl-D-Glucosamine:Undecaprenyl-Phosphate N-Acetyl-D-Glucosamine Phosphotransferase (EC 2.7.8.33), encoded by ddt:AAY81_04420 or bun:Bun01g_12450.

Inositol phosphate metabolism
- (+)-chiro-inositol + NAD <=> (2R,3R,4S,5S,6R)-2,3,4,5,6-pentahydroxycyclohexanone + NADH + H+ in the cytosol. D-Chiro-Inositol:Nad+ Oxidoreductase (EC 1.1.1.18, 1.1.1.369), encoded by agv:OJF2_43990.

Carbon fixation in photosynthetic organisms
- D-fructose-6-phosphate + Glyceraldehyde3-phosphate <=> D-Xylulose5-phosphate + D-Erythrose4-phosphate in the cytosol. Transketolase, Putative (EC 2.2.1.1), encoded by ele:Elen_1998 or ele:Elen_1997.
- D-Erythrose4-phosphate + Glycerone-phosphate <=> Sedoheptulose 1,7-bisphosphate in the cytosol. Sedoheptulose 1,7-Bisphosphate D-Glyceraldehyde-3-Phosphate-Lyase (EC 4.1.2.-, 4.1.2.13), encoded by ele:Elen_1230 or ele:Elen_2983.

Caprolactam degradation
- 2-Oxepanone + H2O => 6-Hydroxyhexanoate + H+ in the cytosol. epsilon-Caprolactone lactonohydrolase (EC 3.1.1.-, 3.1.1.17), encoded by lmoi:VV02_08280 or lmoi:VV02_16325 or kphy:AOZ06_24390 or bcai:K788_0005715.
- FADH2 + 5-Carboxy-2-pentenoyl-CoA => Adipyl-CoA + FAD in the cytosol. dicarboxylate acyl-coa dehydrogenase (c6:0) (EC 1.3.99.-), encoded by bon:A361_14570.

Geraniol degradation
- (2E)-5-Methylhexa-2,4-dienoyl-CoA + H2O <=> 3-Hydroxy-5-methylhex-4-enoyl-CoA in the cytosol. 3-hydroxy-5-methylhex-4-enoyl-CoA hydro-lyase (EC 4.2.1.-, 4.2.1.17), encoded by aoi:AORI_2198.

unsaturated, even numbered fatty acid beta-oxidation
- 3-Hydroxybutanoyl-CoA <=> H2O + Crotonyl-CoA in the cytosol. Atech2 (EC 4.2.1.119, 4.2.1.17, 4.2.1.55), encoded by aoi:AORI_2198.

Tropane, piperidine and pyridine alkaloid biosynthesis
- (E)-Cinnamoyl-CoA + PLCT <=> (R)-Phenyllactyl-CoA + H+ + (E)-Cinnamate in the cytosol. (E)-cinnamoyl-CoA:(R)-phenyllactate CoA-transferase (EC 2.8.3.17), encoded by cby:CLM_3725 or pcol:F1325_16665 or cld:CLSPO_c34120.

Aminoacyl-tRNA biosynthesis
- Glu-tRNA(Gln) + H2O + ATP + L-Glutamine <=> Gln-tRNA(Gln) + ADP + Phosphate + L-Glutamate + H+ in the cytosol. Glu-Trna(Gln):L-Glutamine Amido-Ligase(Adp-Forming) (EC 6.3.5.7), encoded by ele:Elen_1072 or ele:Elen_1073 or ele:Elen_1074.
- Asn-tRNA(Asn) + ADP + Phosphate + L-Glutamate + 2 H+ <=> Asp-tRNA(Asn) + H2O + ATP + L-Glutamine in the cytosol. Asp-tRNA(Asn):L-glutamine amido-ligase (ADP-forming) (EC 6.3.5.6), encoded by ele:Elen_1072 or ele:Elen_1073 or ele:Elen_1074.

Naphthalene degradation
- (2-Naphthyl)methanol + NAD <=> 2-Naphthaldehyde + NADH + H+ in the cytosol. Alcohol:Nad+ Oxidoreductase (EC 1.1.1.1), encoded by ele:Elen_2478.
- 1-Naphthalenemethanol + NAD <=> 1-Naphthaldehyde + NADH + H+ in the cytosol. 1-Hydroxymethylnaphthalene:Nad+ Oxidoreductase (EC 1.1.1.1), encoded by ele:Elen_2478.

Retinol metabolism
- Retinol + NAD <=> Retinal + NADH + H+ in the cytosol. Retinol Dehydrogenase (EC 1.1.1.1, 1.1.1.105), encoded by ele:Elen_2478.

superpathway of seleno-compound metabolism
- O-Acetyl-L-serine + Selenide <=> Selenocysteine + Acetate in the cytosol. O3-Acetyl-L-serine acetate-lyase (adding hydrogen sulfide) (EC 2.5.1.47), encoded by ele:Elen_2286.

glycerol degradation V
- Glycerone + Phosphoenolpyruvate => Pyruvate + Glycerone-phosphate in the cytosol. Phosphoenolpyruvate:glycerone phosphotransferase (EC 2.7.1.121), encoded by ele:Elen_1228 or ele:Elen_1229.

beta-alanine biosynthesis II
- ATP + CoA + Propionate => PPi + AMP + H+ + Propionyl-CoA in the cytosol. Propionate--Coa Ligase (EC 6.2.1.1, 6.2.1.17), encoded by rch:RUM_09930 or ele:Elen_1708 or ele:Elen_1701 or ele:Elen_0706.

Ether lipid metabolism
- Plasmenylethanolamine + H2O <=> 2-Acyl-1-(1-alkenyl)-sn-glycero-3-phosphate + H+ + Aminoethanol in the cytosol. R07385 (EC 3.1.4.4), encoded by hoh:Hoch_3786.

Glycosphingolipid biosynthesis - ganglio series
- GM2 + H2O <=> N-Acetyl-beta-D-galactosamine + GM3 in the cytosol. N-Acetyl-D-galactosaminyl-(N-acetylneuraminyl)-D-galactosyl-D- glucosylceramide N-acetylhexosaminohydrolase (EC 3.2.1.52), encoded by fgg:FSB75_00750 or pje:CRM71_02445.

Sphingolipid metabolism
- Sulfatide + H2O <=> Cerebroside + Sulfate + H+ in the cytosol. Sulfatide sulfohydrolase (EC 3.1.6.1, 3.1.6.8), encoded by vir:X953_15095.

Steroid hormone biosynthesis
- Estrone 3-sulfate + H2O => Estrone + Sulfate + H+ in the cytosol. Estrone 3-sulfate sulfohydrolase (EC 3.1.6.1, 3.1.6.2), encoded by vir:X953_15095.

Arachidonic acid metabolism
- 15(S)-HPETE + 2 GSH => Oxidized glutathione + 15(S)-HETE + H2O in the cytosol. Glutathione: 15-HPETE oxidoreductase (EC 1.11.1.9), encoded by ele:Elen_2679.
- 5(S)-HPETE + 2 GSH => 5-HETE + H2O + Oxidized glutathione in the cytosol. Glutathione: 5-HPETE oxidoreductase (EC 1.11.1.9), encoded by ele:Elen_2679.

Polyketide sugar unit biosynthesis
- dTDP-3-oxo-4,6-dideoxy-D-glucose + L-Glutamate <=> dTDP-3-amino-3,4,6-trideoxy-D-glucose + 2-Oxoglutarate in the cytosol. Dtdp-3-Amino-3,4,6-Trideoxy-D-Glucose:2-Oxoglutarate Aminotransferase (EC 2.6.1.-), encoded by ahg:AHOG_15460.

citrate lyase activation
- ATP + Dephospho-CoA <=> 2'-(5''-triphosphoribosyl)-3'-dephospho-CoA + Adenine in the cytosol. Atp:3'-Dephospho-Coa 5-Triphosphoribosyltransferase (EC 2.4.2.52, 2.7.8.25), encoded by auh:AWM75_07060.

Biosynthesis of ansamycins
- Aminofructose 6-phosphate + ribose-5-phosphate <=> Iminoerythrose 4-phosphate + Sedoheptulose7-phosphate in the cytosol. 1-deoxy-1-imino-D-erythrose 4-phosphate synthase (EC 2.2.1.1), encoded by ele:Elen_1998 or ele:Elen_1997.

Synthesis and degradation of ketone bodies
- (R)-3-Hydroxybutanoate + NAD <=> Acetoacetate + NADH + H+ in the cytosol. 3-Hydroxybutanoate:Nad+ Oxidoreductase, Glyoxysome (EC 1.1.1.30), encoded by pus:CKA81_11025.

dTDP-3-acetamido-alpha-D-fucose biosynthesis
- dTDP-3-amino-3,6-dideoxy-alpha-D-galactopyranose + Acetyl-CoA => dTDP-3-N-acetyl-alpha-D-fucosamine + CoA + H+ in the cytosol. acetyl-CoA:dTDP-3-amino-3,6-dideoxy-alpha-D-galactopyranose 3-N-acetyltransferase (EC 2.3.1.197), encoded by ag:AAS55721.

Chlorocyclohexane and chlorobenzene degradation
- H2O + Chloroacetic acid <=> H+ + Cl- + Glycolate in the cytosol. Chloroacetic acid halidohydrolase (EC 3.8.1.2, 3.8.1.3), encoded by hhd:HBHAL_1980.

iron reduction and absorption
- 2 Fe2+ [extracellular] => 2 Fe2+ [cytosol]. RXN-9458.ce, no gene assigned.

L-lysine biosynthesis I
- Pyruvate + L-Aspartate4-semialdehyde => Dihydrodipicolinate + 2 H2O + H+ in the cytosol. L-Aspartate-4-Semialdehyde Hydro-Lyase (Adding Pyruvate And Cyclizing) (EC 4.2.1.52), no gene assigned.

4-coumarate degradation (anaerobic)
- NAD(P)+ + H2O + p-Hydroxybenzaldehyde => NADH-P-OR-NOP + 2 H+ + 4-Hydroxybenzoate in the cytosol. 4-hydroxybenzaldehyde dehydrogenase (EC 1.2.1.-), no gene assigned.

poly(ribitol phosphate) wall teichoic acid biosynthesis I (B. subtilis)
- Undecaprenyl diphospho N-acetyl-glucosamine + UDP-N-acetyl-D-mannosamine => N-Acetyl-beta-D-mannosaminyl-1,4-N-acetyl-D- glucosaminyldiphosphoundecaprenol + UDP in the cytosol. Udp-N-Acetyl-D-Mannosamine:N-Acetyl-Beta-D-Glucosaminyldiphosphoundecaprenol Beta-1,4-N-Acetylmannosaminyltransferase (EC 2.4.1.187), no gene assigned.

L-proline biosynthesis II (from arginine)
- H2O + 2 H+ + Citrulline => CO2 + NH3 + Ornithine in the cytosol. L-Citrulline N5-carbamoyldihydrolase (EC 3.5.1.20), no gene assigned.

rubber biosynthesis
- Isopentenyldiphosphate + Farnesyldiphosphate => trans,trans,cis-Geranylgeranyl diphosphate + PPi + H+ in the cytosol. Farnesyl Diphosphate:Isopentenyl Diphosphate Farnesyl Cistransferase (EC 2.5.1.-), no gene assigned.